One subsystem of EMBL GEMs Prevotella bryantii B14, a genome-scale metabolic model of Prevotella bryantii B14: 3 reactions and 3 genes.
The model file names no subsystems; reactions are grouped by the subsystem or pathway that their identifiers have in BiGG, VMH, KEGG or MetaCyc, so a group may be only a fragment of its pathway.

reaction | equation | compartment | EC | gene rule | PMID
Adenylate kinase (Inorganic triphosphate) | AMP + Inorganic triphosphate <=> ADP + Diphosphate | cytosol | 2.7.4.3 | WP_006283623.1 | -
CMP deaminase | CMP + H+ + H2O => Ammonium + UMP | cytosol | 3.5.4.12 | WP_006281269.1 | -
CTP synthase  NH3 | ATP + Ammonium + UTP => ADP + CTP + 2 H+ + Phosphate | cytosol | 6.3.4.2 | WP_006282535.1 | -

Subsystem: Nucleotide Metabolism